Fatty acid elongation in Companilactobacillus ginsenosidimutans
Subsystem of KBase model GCF_001050475.1, a genome-scale metabolic model of Companilactobacillus ginsenosidimutans. It holds 12 reactions and 2 genes.
The model file names no subsystems; reactions are grouped by the subsystem or pathway that their identifiers have in BiGG, VMH, KEGG or MetaCyc, so a group may be only a fragment of its pathway.

1. (S)-3-Hydroxyhexadecanoyl-CoA:NAD+ oxidoreductase, EC 1.1.1.211, 1.1.1.35
   NAD + (S)-3-Hydroxyhexadecanoyl-CoA <=> NADH + H+ + 3-Oxopalmitoyl-CoA  (cytosol)
   Genes: ABM34_RS00425

2. myristoyl-CoA:acetylCoA C-myristoyltransferase, EC 2.3.1.155, 2.3.1.16
   Acetyl-CoA + Myristoyl-CoA <=> CoA + 3-Oxopalmitoyl-CoA  (cytosol)
   Genes: ABM34_RS11650

3. Hexanoyl-CoA:acetyl-CoA C-acyltransferase, EC 2.3.1.16
   Acetyl-CoA + Hexanoyl-CoA <=> CoA + 3-Oxooctanoyl-CoA  (cytosol)
   Genes: ABM34_RS11650

4. (S)-Hydroxyoctanoyl-CoA:NAD+ oxidoreductase, EC 1.1.1.211, 1.1.1.35
   NAD + (S)-Hydroxyoctanoyl-CoA <=> NADH + H+ + 3-Oxooctanoyl-CoA  (cytosol)
   Genes: ABM34_RS00425

5. (S)-3-Hydroxytetradecanoyl-CoA:NAD+ oxidoreductase, EC 1.1.1.211, 1.1.1.35
   NAD + (S)-3-Hydroxytetradecanoyl-CoA <=> NADH + H+ + 3-Oxotetradecanoyl-CoA  (cytosol)
   Genes: ABM34_RS00425

6. Lauroyl-CoA:acetyl-CoA C-acyltransferase, EC 2.3.1.16
   Acetyl-CoA + Lauroyl-CoA <=> CoA + 3-Oxotetradecanoyl-CoA  (cytosol)
   Genes: ABM34_RS11650

7. (S)-Hydroxydecanoyl-CoA:NAD+ oxidoreductase, EC 1.1.1.211, 1.1.1.35
   NAD + (S)-Hydroxydecanoyl-CoA <=> NADH + H+ + 3-Oxodecanoyl-CoA  (cytosol)
   Genes: ABM34_RS00425

8. Octanoyl-CoA:acetyl-CoA C-acyltransferase, EC 2.3.1.16
   Acetyl-CoA + Octanoyl-CoA <=> CoA + 3-Oxodecanoyl-CoA  (cytosol)
   Genes: ABM34_RS11650

9. Decanoyl-CoA:acetyl-CoA C-acyltransferase, EC 2.3.1.16
   Acetyl-CoA + Decanoyl-CoA <=> CoA + 3-Oxododecanoyl-CoA  (cytosol)
   Genes: ABM34_RS11650

10. (S)-3-Hydroxydodecanoyl-CoA:NAD+ oxidoreductase, EC 1.1.1.211, 1.1.1.35
   NAD + (S)-3-Hydroxydodecanoyl-CoA <=> NADH + H+ + 3-Oxododecanoyl-CoA  (cytosol)
   Genes: ABM34_RS00425

11. (S)-Hydroxyhexanoyl-CoA:NAD+ oxidoreductase, EC 1.1.1.211, 1.1.1.35
   NAD + (S)-Hydroxyhexanoyl-CoA <=> NADH + H+ + 3-Oxohexanoyl-CoA  (cytosol)
   Genes: ABM34_RS00425

12. butanoyl-CoA:acetyl-CoA C-butanoyltransferase, EC 2.3.1.16, 2.3.1.9
   Acetyl-CoA + Butyryl-CoA <=> CoA + 3-Oxohexanoyl-CoA  (cytosol)
   Genes: ABM34_RS11650 or ABM34_RS11650

Genes: ABM34_RS00425, ABM34_RS11650